Biosynthesis of secondary metabolites - Lathyrus oleraceus (garden pea) (part 1 of 6)
KEGG pathway psat01110
Organism: Lathyrus oleraceus (garden pea) (Eukaryotes > Plants > Eudicots > Pea family)
The steps and any description are KEGG's general ones. This genome's genes are matched to them by orthology.
Class: Pathway map

Phytosterol biosynthesis, squalene 2,3-epoxide => campesterol/sitosterol (module M00917, complete in this genome):
Step 1: (S)-2,3-Epoxysqualene <=> Cycloartenol (R03200, EC 5.4.99.8). Catalysed by cycloartenol synthase: 127091364, 127118494, 127118505, 127122750, 127123669, 127129959.
Step 2: Cycloartenol <=> 24-Methylidenecycloartanol. Cycloartenol + S-Adenosyl-L-methionine <=> 24-Methylidenecycloartanol + S-Adenosyl-L-homocysteine (R07481, EC 2.1.1.41). Catalysed by sterol 24-C-methyltransferase: 127085609.
Step 3: 24-Methylidenecycloartanol <=> 3beta-Hydroxy-4beta,14alpha-dimethyl-9beta,19-cyclo-5alpha-ergost-24(24(1))-en-4alpha-carboxylate. 24-Methylidenecycloartanol + 6 Ferrocytochrome b5 + 3 Oxygen + 6 H+ <=> 3beta-Hydroxy-4beta,14alpha-dimethyl-9beta,19-cyclo-5alpha-ergost-24(24(1))-en-4alpha-carboxylate + 6 Ferricytochrome b5 + 4 H2O (R12377, EC 1.14.18.10). Catalysed by plant 4,4-dimethylsterol C-4alpha-methyl-monooxygenase: 127074119, 127127223, 127130959.
Step 4: 3beta-Hydroxy-4beta,14alpha-dimethyl-9beta,19-cyclo-5alpha-ergost-24(24(1))-en-4alpha-carboxylate <=> Cycloeucalenone. 3beta-Hydroxy-4beta,14alpha-dimethyl-9beta,19-cyclo-5alpha-ergost-24(24(1))-en-4alpha-carboxylate + NAD+ <=> Cycloeucalenone + NADH + CO2 + H+ (R12371, EC 1.1.1.418). Catalysed by plant 3beta-hydroxysteroid-4alpha-carboxylate 3-dehydrogenase: 127087836, 127100543.
Step 5: Cycloeucalenone <=> Cycloeucalenol. Reaction R12399. No gene is listed for this step.
Step 6: Cycloeucalenol <=> Obtusifoliol (R03775, EC 5.5.1.9). Catalysed by cycloeucalenol cycloisomerase: 127084734.
Step 7: Obtusifoliol <=> 4alpha-Methyl-5alpha-ergosta-8,14,24(28)-trien-3beta-ol. Obtusifoliol + 3 [Reduced NADPH---hemoprotein reductase] + 3 Oxygen <=> 4alpha-Methyl-5alpha-ergosta-8,14,24(28)-trien-3beta-ol + Formate + 3 [Oxidized NADPH---hemoprotein reductase] + 4 H2O (R05731, EC 1.14.14.154). Catalysed by sterol 14alpha-demethylase: 127076752.
Step 8: 4alpha-Methyl-5alpha-ergosta-8,14,24(28)-trien-3beta-ol <=> 4alpha-Methylfecosterol. 4alpha-Methyl-5alpha-ergosta-8,14,24(28)-trien-3beta-ol + NADPH + H+ <=> 4alpha-Methylfecosterol + NADP+ (R07483, EC 1.3.1.70). Catalysed by Delta14-sterol reductase: 127091138.
Step 9: 4alpha-Methylfecosterol <=> 24-Methylenelophenol (R07484, EC 5.3.3.5). Catalysed by cholestenol Delta-isomerase: 127085889, 127087415, 127115885.
Step 10: 24-Methylenelophenol <=> 24-Ethylidenelophenol. S-Adenosyl-L-methionine + 24-Methylenelophenol <=> S-Adenosyl-L-homocysteine + 24-Ethylidenelophenol (R05776, EC 2.1.1.143). Catalysed by 24-methylenesterol C-methyltransferase: 127080283.
Step 11: 24-Ethylidenelophenol <=> 4alpha-Carboxy-stigmasta-7,24(24(1))-dien-3beta-ol. 24-Ethylidenelophenol + 6 Ferrocytochrome b5 + 3 Oxygen + 6 H+ <=> 4alpha-Carboxy-stigmasta-7,24(24(1))-dien-3beta-ol + 6 Ferricytochrome b5 + 4 H2O (R12379, EC 1.14.18.11). Catalysed by plant 4alpha-monomethylsterol monooxygenase: 127119377.
Step 12: 4alpha-Carboxy-stigmasta-7,24(24(1))-dien-3beta-ol <=> Avenastenone. 4alpha-Carboxy-stigmasta-7,24(24(1))-dien-3beta-ol + NAD+ <=> Avenastenone + NADH + CO2 + H+ (R12376, EC 1.1.1.418). Catalysed by plant 3beta-hydroxysteroid-4alpha-carboxylate 3-dehydrogenase: 127087836, 127100543.
Step 13: Avenastenone <=> Delta7-Avenasterol. Reaction R12401. No gene is listed for this step.
Step 14: Delta7-Avenasterol <=> 5-Dehydroavenasterol. Delta7-Avenasterol + 2 Ferrocytochrome b5 + Oxygen + 2 H+ <=> 5-Dehydroavenasterol + 2 Ferricytochrome b5 + 2 H2O (R07486, EC 1.14.19.20). Catalysed by Delta7-sterol 5-desaturase: 127123440.
Step 15: 5-Dehydroavenasterol <=> Isofucosterol (R07487, EC 1.3.1.21). Catalysed by 7-dehydrocholesterol reductase: 127107144.
Step 16: Isofucosterol <=> beta-Sitosterol. Isofucosterol + NADPH + H+ <=> beta-Sitosterol + NADP+ (R07488, EC 1.3.1.-). Catalysed by Delta24-sterol reductase: 127102416.
Step 17: From the product of step 9: 24-Methylenelophenol <=> 3beta-Hydroxyergosta-7,24(24(1))-dien-4alpha-carboxylate. 24-Methylenelophenol + 6 Ferrocytochrome b5 + 3 Oxygen + 6 H+ <=> 3beta-Hydroxyergosta-7,24(24(1))-dien-4alpha-carboxylate + 6 Ferricytochrome b5 + 4 H2O (R12378, EC 1.14.18.11). Catalysed by plant 4alpha-monomethylsterol monooxygenase: 127119377.
Step 18: 3beta-Hydroxyergosta-7,24(24(1))-dien-4alpha-carboxylate <=> Episterone. 3beta-Hydroxyergosta-7,24(24(1))-dien-4alpha-carboxylate + NAD+ <=> Episterone + NADH + CO2 + H+ (R12375, EC 1.1.1.418). Catalysed by plant 3beta-hydroxysteroid-4alpha-carboxylate 3-dehydrogenase: 127087836, 127100543.
Step 19: Episterone <=> Episterol. Reaction R12400. No gene is listed for this step.
Step 20: Episterol <=> 5-Dehydroepisterol. Episterol + 2 Ferrocytochrome b5 + Oxygen + 2 H+ <=> 5-Dehydroepisterol + 2 Ferricytochrome b5 + 2 H2O (R07491, EC 1.14.19.20). Catalysed by Delta7-sterol 5-desaturase: 127123440.
Step 21: 5-Dehydroepisterol <=> 24-Methylenecholesterol (R07492, EC 1.3.1.21). Catalysed by 7-dehydrocholesterol reductase: 127107144.
Step 22: 24-Methylenecholesterol <=> Campesterol. 24-Methylenecholesterol + NADPH + H+ <=> Campesterol + NADP+ (R07493, EC 1.3.1.-). Catalysed by Delta24-sterol reductase: 127102416.

Jasmonic acid biosynthesis (module M00113, complete in this genome):
Step 1: (9Z,12Z,15Z)-Octadecatrienoic acid <=> 13(S)-HPOT. (9Z,12Z,15Z)-Octadecatrienoic acid + Oxygen <=> 13(S)-HPOT (R07869, EC 1.13.11.12). Catalysed by lipoxygenase: 127076264, 127076582, 127083526, 127083527, 127083530, 127108278, 127108363.
Step 2: 13(S)-HPOT <=> (9Z,15Z)-(13S)-12,13-Epoxyoctadeca-9,11,15-trienoic acid. 13(S)-HPOT <=> (9Z,15Z)-(13S)-12,13-Epoxyoctadeca-9,11,15-trienoic acid + H2O (R07863, EC 4.2.1.92). Catalysed by hydroperoxide dehydratase: 127082891, 127087073, 127091252, 127093884, 127101259, 127115067.
Step 3: (9Z,15Z)-(13S)-12,13-Epoxyoctadeca-9,11,15-trienoic acid <=> (9S,13S,15Z)-12-Oxophyto-10,15-dienoate (R03402, EC 5.3.99.6). Catalysed by allene oxide cyclase: 127095469, 127119150, 127128378, 127128380.
Step 4: (9S,13S,15Z)-12-Oxophyto-10,15-dienoate <=> (9S,13S,15Z)-12-Oxo-10,11-dihydrophyto-15-enoate. (9S,13S,15Z)-12-Oxo-10,11-dihydrophyto-15-enoate + NADP+ <=> (9S,13S,15Z)-12-Oxophyto-10,15-dienoate + NADPH + H+ (R03401, EC 1.3.1.42). Catalysed by 12-oxophytodienoic acid reductase: 127087691, 127098046, 127120933, 127120934, 127120935, 127120937, 127120938, 127120939, 127120940, 127121590, 127138677.
Step 5: (9S,13S,15Z)-12-Oxo-10,11-dihydrophyto-15-enoate <=> OPC8-CoA. ATP + (9S,13S,15Z)-12-Oxo-10,11-dihydrophyto-15-enoate + CoA <=> AMP + Diphosphate + OPC8-CoA (R07887, EC 6.2.1.-). Catalysed by OPC-8:0 CoA ligase 1: 127075686, 127091019, 127091569, 127091570.
Step 6: OPC8-CoA <=> trans-2-Enoyl-OPC8-CoA. OPC8-CoA + FAD <=> trans-2-Enoyl-OPC8-CoA + FADH2 (R07888, EC 1.3.3.6). Catalysed by acyl-CoA oxidase: 127074199, 127101190, 127108386, 127120594, 127127446.
Step 7: trans-2-Enoyl-OPC8-CoA <=> 3-Oxo-OPC8-CoA. 3-Hydroxy-OPC8-CoA <=> trans-2-Enoyl-OPC8-CoA + H2O (R07889, EC 4.2.1.17). Catalysed by enoyl-CoA hydratase/3-hydroxyacyl-CoA dehydrogenase: 127073182, 127073286, 127116760. Alternatively: 3-Hydroxy-OPC8-CoA + NAD+ <=> 3-Oxo-OPC8-CoA + NADH + H+ (R07890, EC 1.1.1.211, 1.1.1.35). Catalysed by enoyl-CoA hydratase/3-hydroxyacyl-CoA dehydrogenase: 127073182, 127073286, 127116760.
Step 8: 3-Oxo-OPC8-CoA <=> OPC6-CoA. OPC6-CoA + Acetyl-CoA <=> CoA + 3-Oxo-OPC8-CoA (R07891, EC 2.3.1.16). Catalysed by acetyl-CoA acyltransferase 1: 127092337, 127101654.
Step 9: OPC6-CoA <=> trans-2-Enoyl-OPC6-CoA. OPC6-CoA + FAD <=> trans-2-Enoyl-OPC6-CoA + FADH2 (R07892, EC 1.3.3.6). Catalysed by acyl-CoA oxidase: 127074199, 127101190, 127108386, 127120594, 127127446.
Step 10: trans-2-Enoyl-OPC6-CoA <=> 3-Oxo-OPC6-CoA. 3-Hydroxy-OPC6-CoA <=> trans-2-Enoyl-OPC6-CoA + H2O (R07893, EC 4.2.1.17). Catalysed by enoyl-CoA hydratase/3-hydroxyacyl-CoA dehydrogenase: 127073182, 127073286, 127116760. Alternatively: 3-Hydroxy-OPC6-CoA + NAD+ <=> 3-Oxo-OPC6-CoA + NADH + H+ (R07894, EC 1.1.1.211, 1.1.1.35). Catalysed by enoyl-CoA hydratase/3-hydroxyacyl-CoA dehydrogenase: 127073182, 127073286, 127116760.
Step 11: 3-Oxo-OPC6-CoA <=> OPC4-CoA. OPC4-CoA + Acetyl-CoA <=> CoA + 3-Oxo-OPC6-CoA (R07895, EC 2.3.1.16). Catalysed by acetyl-CoA acyltransferase 1: 127092337, 127101654.
Step 12: OPC4-CoA <=> trans-2-Enoyl-OPC4-CoA. OPC4-CoA + FAD <=> trans-2-Enoyl-OPC4-CoA + FADH2 (R07896, EC 1.3.3.6). Catalysed by acyl-CoA oxidase: 127074199, 127101190, 127108386, 127120594, 127127446.
Step 13: trans-2-Enoyl-OPC4-CoA <=> 3-Oxo-OPC4-CoA. 3-Hydroxy-OPC4-CoA <=> trans-2-Enoyl-OPC4-CoA + H2O (R07897, EC 4.2.1.17). Catalysed by enoyl-CoA hydratase/3-hydroxyacyl-CoA dehydrogenase: 127073182, 127073286, 127116760. Alternatively: 3-Hydroxy-OPC4-CoA + NAD+ <=> 3-Oxo-OPC4-CoA + NADH + H+ (R07898, EC 1.1.1.211, 1.1.1.35). Catalysed by enoyl-CoA hydratase/3-hydroxyacyl-CoA dehydrogenase: 127073182, 127073286, 127116760.
Step 14: 3-Oxo-OPC4-CoA <=> (+)-7-Isojasmonic acid CoA. (+)-7-Isojasmonic acid CoA + Acetyl-CoA <=> CoA + 3-Oxo-OPC4-CoA (R07899, EC 2.3.1.16). Catalysed by acetyl-CoA acyltransferase 1: 127092337, 127101654.
Step 15: (+)-7-Isojasmonic acid CoA => (+)-7-Isojasmonic acid. Reaction R07902. No gene is listed for this step.

Monolignol biosynthesis, phenylalanine/tyrosine => monolignol (module M00039, complete in this genome):
Step 1: L-Phenylalanine <=> trans-Cinnamate. L-Phenylalanine <=> trans-Cinnamate + Ammonia (R00697, EC 4.3.1.24). Catalysed by phenylalanine ammonia-lyase: 127092228, 127098546, 127117466, 127117704, 127125804, 127125805, 127125806, 127126312, 127132696, 127132697.
Step 2: trans-Cinnamate <=> 4-Coumarate. trans-Cinnamate + [Reduced NADPH---hemoprotein reductase] + Oxygen <=> 4-Coumarate + [Oxidized NADPH---hemoprotein reductase] + H2O (R02253, EC 1.14.14.91). Catalysed by trans-cinnamate 4-monooxygenase: 127091226, 127118437.
Step 3: New starting compound: L-Tyrosine <=> 4-Coumarate. Reaction R00737. No gene is listed for this step.
Step 4: 4-Coumarate <=> p-Coumaroyl-CoA. ATP + 4-Coumarate + CoA <=> AMP + Diphosphate + p-Coumaroyl-CoA (R01616, EC 6.2.1.12). Catalysed by 4-coumarate--CoA ligase: 127074015, 127074017, 127084245, 127084730, 127087090, 127097627, 127101129, 127103308, 127119821, 127120897, 127135279, 127138550.
Step 5: p-Coumaroyl-CoA <=> 4-Hydroxycinnamyl aldehyde. 4-Hydroxycinnamyl aldehyde + CoA + NADP+ <=> p-Coumaroyl-CoA + NADPH + H+ (R01615, EC 1.2.1.44). Catalysed by cinnamoyl-CoA reductase: 127087627, 127100892.
Step 6: 4-Hydroxycinnamyl aldehyde <=> 4-Coumaryl alcohol. 4-Hydroxycinnamyl aldehyde + NADPH + H+ <=> 4-Coumaryl alcohol + NADP+ (R07437, EC 1.1.1.195). Catalysed by cinnamyl-alcohol dehydrogenase: 127083919, 127093440, 127097911, 127108035; cinnamyl-alcohol dehydrogenase: 127075037, 127108508, 127108510.
Step 7: From the product of step 4: p-Coumaroyl-CoA <=> 4-Coumaroylshikimate. p-Coumaroyl-CoA + Shikimate <=> CoA + 4-Coumaroylshikimate (R02416, EC 2.3.1.133). Catalysed by shikimate O-hydroxycinnamoyltransferase: 127074270, 127081933, 127081934, 127084679, 127084982, 127087655, 127095844, 127107218, 127126628, 127126696, 127135118.
Step 8: 4-Coumaroylshikimate <=> 5-O-Caffeoylshikimic acid. 4-Coumaroylshikimate + [Reduced NADPH---hemoprotein reductase] + Oxygen <=> 5-O-Caffeoylshikimic acid + [Oxidized NADPH---hemoprotein reductase] + H2O (R06582, EC 1.14.14.96). Catalysed by 5-O-(4-coumaroyl)-D-quinate 3'-monooxygenase: 127126484.
Step 9: 5-O-Caffeoylshikimic acid <=> Caffeoyl-CoA. 5-O-Caffeoylshikimic acid + CoA <=> Caffeoyl-CoA + Shikimate (R07433, EC 2.3.1.133). Catalysed by shikimate O-hydroxycinnamoyltransferase: 127074270, 127081933, 127081934, 127084679, 127084982, 127087655, 127095844, 127107218, 127126628, 127126696, 127135118.
Step 10: Caffeoyl-CoA <=> Feruloyl-CoA. S-Adenosyl-L-methionine + Caffeoyl-CoA <=> S-Adenosyl-L-homocysteine + Feruloyl-CoA (R01942, EC 2.1.1.104). Catalysed by caffeoyl-CoA O-methyltransferase: 127074441, 127074442, 127076253, 127105849, 127106209, 127106290, 127107333, 127118180.
Step 11: Feruloyl-CoA <=> Coniferyl aldehyde. Coniferyl aldehyde + CoA + NADP+ <=> Feruloyl-CoA + NADPH + H+ (R02193, EC 1.2.1.44). Catalysed by cinnamoyl-CoA reductase: 127087627, 127100892.
Step 12: Coniferyl aldehyde <=> Coniferyl alcohol. Coniferyl alcohol + NADP+ <=> Coniferyl aldehyde + NADPH + H+ (R02593, EC 1.1.1.195). Catalysed by cinnamyl-alcohol dehydrogenase: 127083919, 127093440, 127097911, 127108035; cinnamyl-alcohol dehydrogenase: 127075037, 127108508, 127108510.
Step 13: From the product of step 11: Coniferyl aldehyde <=> 5-Hydroxyconiferaldehyde. Coniferyl aldehyde + NADPH + H+ + Oxygen <=> 5-Hydroxyconiferaldehyde + NADP+ + H2O (R06572, EC 1.14.13.-). Catalysed by ferulate-5-hydroxylase: 127074642, 127101266, 127120180.
Step 14: 5-Hydroxyconiferaldehyde <=> Sinapoyl aldehyde. 5-Hydroxyconiferaldehyde + S-Adenosyl-L-methionine <=> Sinapoyl aldehyde + S-Adenosyl-L-homocysteine (R06576, EC 2.1.1.68). Catalysed by caffeic acid 3-O-methyltransferase / acetylserotonin O-methyltransferase / flavone 3'-O-methyltransferase: 127074970, 127081194, 127117487, 127117488, 127117489, 127132054, 127132084.
Step 15: Sinapoyl aldehyde <=> Sinapyl alcohol. Sinapyl alcohol + NADP+ <=> Sinapoyl aldehyde + NADPH + H+ (R03918, EC 1.1.1.195). Catalysed by cinnamyl-alcohol dehydrogenase: 127083919, 127093440, 127097911, 127108035; cinnamyl-alcohol dehydrogenase: 127075037, 127108508, 127108510.

Tocopherol/tocotorienol biosynthesis, homogentisate + phytyl/geranylgeranyl-PP => tocopherol/tocotorienol (module M00112, complete in this genome):
Step 1: Phytyl diphosphate + Homogentisate <=> 2-Methyl-6-phytylquinol. Phytyl diphosphate + Homogentisate <=> 2-Methyl-6-phytylquinol + Diphosphate + CO2 (R07500, EC 2.5.1.115). Catalysed by homogentisate phytyltransferase / homogentisate geranylgeranyltransferase: 127135037.
Step 2: 2-Methyl-6-phytylquinol <=> 2,3-Dimethyl-5-phytylquinol. 2-Methyl-6-phytylquinol + S-Adenosyl-L-methionine <=> 2,3-Dimethyl-5-phytylquinol + S-Adenosyl-L-homocysteine (R07501, EC 2.1.1.295). Catalysed by MPBQ/MSBQ methyltransferase: 127091659, 127095675.
Step 3: 2,3-Dimethyl-5-phytylquinol <=> gamma-Tocopherol (R07502, EC 5.5.1.24). Catalysed by tocopherol cyclase: 127084642.
Step 4: gamma-Tocopherol <=> alpha-Tocopherol. S-Adenosyl-L-methionine + gamma-Tocopherol <=> S-Adenosyl-L-homocysteine + alpha-Tocopherol (R07236, EC 2.1.1.95). Catalysed by tocopherol O-methyltransferase: 127091611.
Step 5: From the product of step 1: 2-Methyl-6-phytylquinol <=> delta-Tocopherol (R07503, EC 5.5.1.24). Catalysed by tocopherol cyclase: 127084642.
Step 6: delta-Tocopherol <=> beta-Tocopherol. delta-Tocopherol + S-Adenosyl-L-methionine <=> beta-Tocopherol + S-Adenosyl-L-homocysteine (R07504, EC 2.1.1.95). Catalysed by tocopherol O-methyltransferase: 127091611.
Step 7: From the substrate of step 1: Geranylgeranyl diphosphate + Homogentisate <=> 6-Geranylgeranyl-2-methylbenzene-1,4-diol. Geranylgeranyl diphosphate + Homogentisate <=> Diphosphate + 6-Geranylgeranyl-2-methylbenzene-1,4-diol + CO2 (R10708, EC 2.5.1.116). Catalysed by homogentisate phytyltransferase / homogentisate geranylgeranyltransferase: 127135037.
Step 8: 6-Geranylgeranyl-2-methylbenzene-1,4-diol <=> 6-Geranylgeranyl-2,3-dimethylbenzene-1,4-diol. S-Adenosyl-L-methionine + 6-Geranylgeranyl-2-methylbenzene-1,4-diol <=> S-Adenosyl-L-homocysteine + 6-Geranylgeranyl-2,3-dimethylbenzene-1,4-diol (R10710, EC 2.1.1.295). Catalysed by MPBQ/MSBQ methyltransferase: 127091659, 127095675.
Step 9: 6-Geranylgeranyl-2,3-dimethylbenzene-1,4-diol <=> gamma-Tocotrienol. gamma-Tocotrienol <=> 6-Geranylgeranyl-2,3-dimethylbenzene-1,4-diol (R10624, EC 5.5.1.24). Catalysed by tocopherol cyclase: 127084642.
Step 10: gamma-Tocotrienol <=> alpha-Tocotrienol. S-Adenosyl-L-methionine + gamma-Tocotrienol <=> S-Adenosyl-L-homocysteine + alpha-Tocotrienol (R10491, EC 2.1.1.95). Catalysed by tocopherol O-methyltransferase: 127091611.
Step 11: From the product of step 7: 6-Geranylgeranyl-2-methylbenzene-1,4-diol <=> delta-Tocotrienol. delta-Tocotrienol <=> 6-Geranylgeranyl-2-methylbenzene-1,4-diol (R10623, EC 5.5.1.24). Catalysed by tocopherol cyclase: 127084642.
Step 12: delta-Tocotrienol <=> beta-Tocotrienol. S-Adenosyl-L-methionine + delta-Tocotrienol <=> S-Adenosyl-L-homocysteine + beta-Tocotrienol (R10492, EC 2.1.1.95). Catalysed by tocopherol O-methyltransferase: 127091611.

Lycopene biosynthesis, geranylgeranyl-PP => lycopene (module M00097, complete in this genome):
Step 1: Geranylgeranyl diphosphate <=> Prephytoene diphosphate. 2 Geranylgeranyl diphosphate <=> Diphosphate + Prephytoene diphosphate (R02065, EC 2.5.1.32). Catalysed by 15-cis-phytoene synthase: 127083209, 127085299, 127118326.
Step 2: Prephytoene diphosphate <=> 15-cis-Phytoene. Prephytoene diphosphate <=> Diphosphate + 15-cis-Phytoene (R04218, EC 2.5.1.32). Catalysed by 15-cis-phytoene synthase: 127083209, 127085299, 127118326.
Step 3: 15-cis-Phytoene <=> 15,9'-dicis-Phytofluene. 15-cis-Phytoene + Plastoquinone <=> 15,9'-dicis-Phytofluene + Plastoquinol (R09653, EC 1.3.5.5). Catalysed by 15-cis-phytoene desaturase: 127083148.
Step 4: 15,9'-dicis-Phytofluene <=> 9,15,9'-tricis-zeta-Carotene. 15,9'-dicis-Phytofluene + Plastoquinone <=> 9,15,9'-tricis-zeta-Carotene + Plastoquinol (R09654, EC 1.3.5.5). Catalysed by 15-cis-phytoene desaturase: 127083148.
Step 5: 9,15,9'-tricis-zeta-Carotene <=> 9,9'-dicis-zeta-Carotene (R09655, EC 5.2.1.12). Catalysed by zeta-carotene isomerase: 127083136, 127108130.
Step 6: 9,9'-dicis-zeta-Carotene <=> 7,9,9'-tricis-Neurosporene. 9,9'-dicis-zeta-Carotene + Quinone <=> 7,9,9'-tricis-Neurosporene + Hydroquinone (R09656, EC 1.3.5.6). Catalysed by zeta-carotene desaturase: 127098549.
Step 7: 7,9,9'-tricis-Neurosporene <=> 7,9,7',9'-tetracis-Lycopene. 7,9,9'-tricis-Neurosporene + Quinone <=> 7,9,7',9'-tetracis-Lycopene + Hydroquinone (R09658, EC 1.3.5.6). Catalysed by zeta-carotene desaturase: 127098549.
Step 8: 7,9,7',9'-tetracis-Lycopene <=> Lycopene (R07512, EC 5.2.1.13). Catalysed by prolycopene isomerase: 127091191.
Step 9: From the product of step 2: 15-cis-Phytoene <=> all-trans-Phytofluene. Reaction R09692. No gene is listed for this step.
Step 10: all-trans-Phytofluene <=> all-trans-zeta-Carotene. all-trans-Phytofluene + Acceptor <=> all-trans-zeta-Carotene + Reduced acceptor (R04787, EC 1.3.5.5). Catalysed by 15-cis-phytoene desaturase: 127083148.
Step 11: all-trans-zeta-Carotene <=> all-trans-Neurosporene. all-trans-zeta-Carotene + Reduced acceptor + Oxygen <=> all-trans-Neurosporene + 2 H2O + Acceptor (R04798, EC 1.3.5.6). Catalysed by zeta-carotene desaturase: 127098549.
Step 12: all-trans-Neurosporene <=> Lycopene. all-trans-Neurosporene + Reduced acceptor + Oxygen <=> Lycopene + Acceptor + 2 H2O (R04800, EC 1.3.5.6). Catalysed by zeta-carotene desaturase: 127098549.

Photorespiration (module M00532, complete in this genome):
Step 1: D-Ribulose 1,5-bisphosphate <=> 2-Phosphoglycolate + 3-Phospho-D-glycerate. D-Ribulose 1,5-bisphosphate + Oxygen <=> 3-Phospho-D-glycerate + 2-Phosphoglycolate (R03140, EC 4.1.1.39). Catalysed by ribulose-bisphosphate carboxylase large chain: 127084394, 127086804, 127107071, 127115106, 127127921, 127128357, 127129728, 127135189, 127135208; ribulose-bisphosphate carboxylase small chain: 127123281, 127128731, 127128732, 127128733, 127128735, 127128736, 127128738, 127135031.
Step 2: 2-Phosphoglycolate <=> Glycolate. 2-Phosphoglycolate + H2O <=> Glycolate + Orthophosphate (R01334, EC 3.1.3.18). Catalysed by phosphoglycolate phosphatase: 127076295, 127126933.
Step 3: Glycolate + Oxygen <=> Glyoxylate + Hydrogen peroxide (R00475, EC 1.1.3.15). Catalysed by (S)-2-hydroxy-acid oxidase: 127079010, 127084965, 127103203, 127106591, 127106592, 127106594, 127106595, 127106596, 127119845, 127121778, 127130150.
Step 4: Hydrogen peroxide <=> Oxygen. 2 Hydrogen peroxide <=> Oxygen + 2 H2O (R00009, EC 1.11.1.6). Catalysed by catalase: 127083409.
Step 5: From the product of step 3: Glyoxylate + L-Glutamate <=> 2-Oxoglutarate + Glycine. Glycine + 2-Oxoglutarate <=> Glyoxylate + L-Glutamate (R00372, EC 2.6.1.4, 2.6.1.44). Catalysed by alanine-glyoxylate transaminase / (R)-3-amino-2-methylpropionate-pyruvate transaminase: 127084448, 127107299, 127127353; alanine-glyoxylate transaminase / serine-glyoxylate transaminase / serine-pyruvate transaminase: 127074586, 127074588, 127085225, 127117826; glutamate--glyoxylate aminotransferase: 127119265.
* Alternative to step 5: Glyoxylate => Glycine. L-Alanine + Glyoxylate <=> Pyruvate + Glycine (R00369, EC 2.6.1.44). Catalysed by alanine-glyoxylate transaminase / (R)-3-amino-2-methylpropionate-pyruvate transaminase: 127084448, 127107299, 127127353; alanine-glyoxylate transaminase / serine-glyoxylate transaminase / serine-pyruvate transaminase: 127074586, 127074588, 127085225, 127117826; glutamate--glyoxylate aminotransferase: 127119265.
Step 6: Glycine <=> L-Serine. 5,10-Methylenetetrahydrofolate + Glycine + H2O <=> Tetrahydrofolate + L-Serine (R00945, EC 2.1.2.1). Catalysed by glycine hydroxymethyltransferase: 127080097, 127083179, 127084151, 127085705, 127086988, 127100573, 127118647, 127119706.
Step 7: L-Serine + Glyoxylate <=> Hydroxypyruvate + Glycine (R00588, EC 2.6.1.45). Catalysed by alanine-glyoxylate transaminase / serine-glyoxylate transaminase / serine-pyruvate transaminase: 127074586, 127074588, 127085225, 127117826.
Step 8: Hydroxypyruvate <=> D-Glycerate. D-Glycerate + NAD+ <=> Hydroxypyruvate + NADH + H+ (R01388, EC 1.1.1.29, 1.1.1.81). Catalysed by glycerate dehydrogenase: 127097715; glyoxylate/hydroxypyruvate reductase: 127075821, 127075822. Alternatively: D-Glycerate + NADP+ <=> Hydroxypyruvate + NADPH + H+ (R01392, EC 1.1.1.79, 1.1.1.81). Catalysed by glyoxylate/hydroxypyruvate reductase: 127075821, 127075822; glyoxylate/succinic semialdehyde reductase: 127076027, 127087349.
Step 9: D-Glycerate <=> 3-Phospho-D-glycerate. ATP + D-Glycerate <=> ADP + 3-Phospho-D-glycerate (R01514, EC 2.7.1.31). Catalysed by D-glycerate 3-kinase: 127087522.
Step 10: From the product of step 7: Glycine <=> Ammonia. Glycine + Tetrahydrofolate + NAD+ <=> 5,10-Methylenetetrahydrofolate + Ammonia + CO2 + NADH + H+ (R01221, EC 1.4.1.27). Catalysed by glycine cleavage system P protein (glycine dehydrogenase): 127097857; dihydrolipoyl dehydrogenase: 127073212, 127073884, 127138802; glycine cleavage system T protein (aminomethyltransferase): 127138349; glycine cleavage system H protein: 127100682, 127120536.

Valine/isoleucine biosynthesis, pyruvate => valine / 2-oxobutanoate => isoleucine (module M00019, complete in this genome):
Step 1: Pyruvate <=> (S)-2-Acetolactate. (S)-2-Acetolactate + CO2 <=> 2 Pyruvate (R00226, EC 2.2.1.6). Catalysed by acetolactate synthase I/II/III large subunit: 127078355, 127078360, 127082392; acetolactate synthase I/III small subunit: 127108061.
Step 2: (S)-2-Acetolactate <=> 3-Hydroxy-3-methyl-2-oxobutanoic acid (R05071, EC 1.1.1.86). Catalysed by ketol-acid reductoisomerase: 127106748.
Step 3: 3-Hydroxy-3-methyl-2-oxobutanoic acid <=> (R)-2,3-Dihydroxy-3-methylbutanoate. (R)-2,3-Dihydroxy-3-methylbutanoate + NADP+ <=> 3-Hydroxy-3-methyl-2-oxobutanoic acid + NADPH + H+ (R04440, EC 1.1.1.86). Catalysed by ketol-acid reductoisomerase: 127106748.
* Alternative to steps 2-3: (S)-2-Acetolactate => (R)-2,3-Dihydroxy-3-methylbutanoate. (R)-2,3-Dihydroxy-3-methylbutanoate + NADP+ <=> (S)-2-Acetolactate + NADPH + H+ (R04439, EC 1.1.1.86). Catalysed by ketol-acid reductoisomerase: 127106748.
Step 4: (R)-2,3-Dihydroxy-3-methylbutanoate <=> 3-Methyl-2-oxobutanoic acid. (R)-2,3-Dihydroxy-3-methylbutanoate <=> 3-Methyl-2-oxobutanoic acid + H2O (R04441, EC 4.2.1.9). Catalysed by dihydroxy-acid dehydratase: 127078502.
Step 5: 3-Methyl-2-oxobutanoic acid <=> L-Valine. L-Valine + 2-Oxoglutarate <=> 3-Methyl-2-oxobutanoic acid + L-Glutamate (R01214, EC 2.6.1.42). Catalysed by branched-chain amino acid aminotransferase: 127087963, 127106769, 127120511.
Step 6: New starting compound: 2-Oxobutanoate <=> (S)-2-Aceto-2-hydroxybutanoate. Pyruvate + 2-Oxobutanoate <=> (S)-2-Aceto-2-hydroxybutanoate + CO2 (R08648, EC 2.2.1.6). Catalysed by acetolactate synthase I/II/III large subunit: 127078355, 127078360, 127082392; acetolactate synthase I/III small subunit: 127108061.
Step 7: (S)-2-Aceto-2-hydroxybutanoate <=> (R)-3-Hydroxy-3-methyl-2-oxopentanoate (R05069, EC 1.1.1.86). Catalysed by ketol-acid reductoisomerase: 127106748.
Step 8: (R)-3-Hydroxy-3-methyl-2-oxopentanoate <=> (R)-2,3-Dihydroxy-3-methylpentanoate. (R)-2,3-Dihydroxy-3-methylpentanoate + NADP+ <=> (R)-3-Hydroxy-3-methyl-2-oxopentanoate + NADPH + H+ (R05068, EC 1.1.1.86). Catalysed by ketol-acid reductoisomerase: 127106748.
Step 9: (R)-2,3-Dihydroxy-3-methylpentanoate <=> (S)-3-Methyl-2-oxopentanoic acid. (R)-2,3-Dihydroxy-3-methylpentanoate <=> (S)-3-Methyl-2-oxopentanoic acid + H2O (R05070, EC 4.2.1.9). Catalysed by dihydroxy-acid dehydratase: 127078502.
Step 10: (S)-3-Methyl-2-oxopentanoic acid <=> L-Isoleucine. L-Isoleucine + 2-Oxoglutarate <=> (S)-3-Methyl-2-oxopentanoic acid + L-Glutamate (R02199, EC 2.6.1.42). Catalysed by branched-chain amino acid aminotransferase: 127087963, 127106769, 127120511.

Histidine biosynthesis, PRPP => histidine (module M00026, complete in this genome):
Step 1: 5-Phospho-alpha-D-ribose 1-diphosphate <=> 1-(5-Phospho-D-ribosyl)-ATP. 1-(5-Phospho-D-ribosyl)-ATP + Diphosphate <=> ATP + 5-Phospho-alpha-D-ribose 1-diphosphate (R01071, EC 2.4.2.17). Catalysed by ATP phosphoribosyltransferase: 127085867.
Step 2: 1-(5-Phospho-D-ribosyl)-ATP <=> Phosphoribosyl-AMP. 1-(5-Phospho-D-ribosyl)-ATP + H2O <=> Phosphoribosyl-AMP + Diphosphate (R04035, EC 3.6.1.31). Catalysed by phosphoribosyl-AMP cyclohydrolase / phosphoribosyl-ATP pyrophosphohydrolase: 127126722.
Step 3: Phosphoribosyl-AMP <=> 5-(5-Phospho-D-ribosylaminoformimino)-1-(5-phosphoribosyl)-imidazole-4-carboxamide. Phosphoribosyl-AMP + H2O <=> 5-(5-Phospho-D-ribosylaminoformimino)-1-(5-phosphoribosyl)-imidazole-4-carboxamide (R04037, EC 3.5.4.19). Catalysed by phosphoribosyl-AMP cyclohydrolase / phosphoribosyl-ATP pyrophosphohydrolase: 127126722.
Step 4: 5-(5-Phospho-D-ribosylaminoformimino)-1-(5-phosphoribosyl)-imidazole-4-carboxamide <=> N-(5'-Phospho-D-1'-ribulosylformimino)-5-amino-1-(5''-phospho-D-ribosyl)-4-imidazolecarboxamide (R04640, EC 5.3.1.16). Catalysed by phosphoribosylformimino-5-aminoimidazole carboxamide ribotide isomerase: 127081351, 127092507, 127092626, 127112431.
Step 5: N-(5'-Phospho-D-1'-ribulosylformimino)-5-amino-1-(5''-phospho-D-ribosyl)-4-imidazolecarboxamide <=> D-erythro-1-(Imidazol-4-yl)glycerol 3-phosphate. N-(5'-Phospho-D-1'-ribulosylformimino)-5-amino-1-(5''-phospho-D-ribosyl)-4-imidazolecarboxamide + L-Glutamine <=> D-erythro-1-(Imidazol-4-yl)glycerol 3-phosphate + 1-(5'-Phosphoribosyl)-5-amino-4-imidazolecarboxamide + L-Glutamate (R04558, EC 4.3.2.10). Catalysed by imidazole glycerol-phosphate synthase: 127084895.
Step 6: D-erythro-1-(Imidazol-4-yl)glycerol 3-phosphate <=> 3-(Imidazol-4-yl)-2-oxopropyl phosphate. D-erythro-1-(Imidazol-4-yl)glycerol 3-phosphate <=> 3-(Imidazol-4-yl)-2-oxopropyl phosphate + H2O (R03457, EC 4.2.1.19). Catalysed by imidazoleglycerol-phosphate dehydratase: 127076699, 127091846, 127093091.
Step 7: 3-(Imidazol-4-yl)-2-oxopropyl phosphate <=> L-Histidinol phosphate. L-Histidinol phosphate + 2-Oxoglutarate <=> 3-(Imidazol-4-yl)-2-oxopropyl phosphate + L-Glutamate (R03243, EC 2.6.1.9). Catalysed by histidinol-phosphate aminotransferase: 127076617, 127126704.
Step 8: L-Histidinol phosphate <=> L-Histidinol. L-Histidinol phosphate + H2O <=> L-Histidinol + Orthophosphate (R03013, EC 3.1.3.15). Catalysed by inositol-phosphate phosphatase / L-galactose 1-phosphate phosphatase / histidinol-phosphatase: 127083375.
Step 9: L-Histidinol <=> L-Histidinal. L-Histidinol + NAD+ <=> L-Histidinal + NADH + H+ (R03012, EC 1.1.1.23). Catalysed by histidinol dehydrogenase: 127075227.
Step 10: L-Histidinal <=> L-Histidine. L-Histidinal + H2O + NAD+ <=> L-Histidine + NADH + H+ (R01163, EC 1.1.1.23). Catalysed by histidinol dehydrogenase: 127075227.

Heme biosynthesis, plants and bacteria, glutamate => heme (module M00121, complete in this genome):
Step 1: L-Glutamate <=> L-Glutamyl-tRNA(Glu). tRNA(Glu) + L-Glutamate + ATP <=> L-Glutamyl-tRNA(Glu) + Diphosphate + AMP (R05578, EC 6.1.1.17). Catalysed by glutamyl-tRNA synthetase: 127076626, 127097734, 127098020.
Step 2: L-Glutamyl-tRNA(Glu) <=> (S)-4-Amino-5-oxopentanoate. L-Glutamyl-tRNA(Glu) + NADPH + H+ <=> (S)-4-Amino-5-oxopentanoate + tRNA(Glu) + NADP+ (R04109, EC 1.2.1.70). Catalysed by glutamyl-tRNA reductase: 127083413, 127100613, 127118637.
Step 3: (S)-4-Amino-5-oxopentanoate <=> 5-Aminolevulinate. 5-Aminolevulinate <=> (S)-4-Amino-5-oxopentanoate (R02272, EC 5.4.3.8). Catalysed by glutamate-1-semialdehyde 2,1-aminomutase: 127086454.
Step 4: 5-Aminolevulinate <=> Porphobilinogen. 2 5-Aminolevulinate <=> Porphobilinogen + 2 H2O (R00036, EC 4.2.1.24). Catalysed by porphobilinogen synthase: 127082811, 127108443.
Step 5: Porphobilinogen <=> Hydroxymethylbilane. 4 Porphobilinogen + H2O <=> Hydroxymethylbilane + 4 Ammonia (R00084, EC 2.5.1.61). Catalysed by hydroxymethylbilane synthase: 127100958.
Step 6: Hydroxymethylbilane <=> Uroporphyrinogen III. Hydroxymethylbilane <=> Uroporphyrinogen III + H2O (R03165, EC 4.2.1.75). Catalysed by uroporphyrinogen-III synthase: 127088173.
Step 7: Uroporphyrinogen III <=> Coproporphyrinogen III. Uroporphyrinogen III <=> Coproporphyrinogen III + 4 CO2 (R03197, EC 4.1.1.37). Catalysed by uroporphyrinogen decarboxylase: 127084072, 127086208.
Step 8: Coproporphyrinogen III <=> Protoporphyrinogen IX. Coproporphyrinogen III + Oxygen <=> Protoporphyrinogen IX + 2 CO2 + 2 H2O (R03220, EC 1.3.3.3). Catalysed by coproporphyrinogen III oxidase: 127117463.
Step 9: Protoporphyrinogen IX <=> Protoporphyrin. Protoporphyrinogen IX + 3 Oxygen <=> Protoporphyrin + 3 Hydrogen peroxide (R03222, EC 1.3.3.4). Catalysed by protoporphyrinogen/coproporphyrinogen III oxidase: 127091706, 127128129.
Step 10: Protoporphyrin <=> Heme. Protoporphyrin + Fe2+ <=> Heme + 2 H+ (R00310, EC 4.98.1.1). Catalysed by protoporphyrin/coproporphyrin ferrochelatase: 127078922, 127087944, 127101480.

Phylloquinone biosynthesis, chorismate (+ phytyl-PP) => phylloquinol (module M00932, complete in this genome):
Step 1: Chorismate <=> Isochorismate (R01717, EC 5.4.4.2). Catalysed by menaquinone-specific isochorismate synthase: 127108477; isochorismate synthase / 2-succinyl-5-enolpyruvyl-6-hydroxy-3-cyclohexene-1-carboxylate synthase / 2-succinyl-6-hydroxy-2,4-cyclohexadiene-1-carboxylate synthase / o-succinylbenzoate synthase: 127074909.
Step 2: Isochorismate <=> 2-Succinyl-5-enolpyruvyl-6-hydroxy-3-cyclohexene-1-carboxylate. Isochorismate + 2-Oxoglutarate <=> 2-Succinyl-5-enolpyruvyl-6-hydroxy-3-cyclohexene-1-carboxylate + CO2 (R08165, EC 2.2.1.9). Catalysed by isochorismate synthase / 2-succinyl-5-enolpyruvyl-6-hydroxy-3-cyclohexene-1-carboxylate synthase / 2-succinyl-6-hydroxy-2,4-cyclohexadiene-1-carboxylate synthase / o-succinylbenzoate synthase: 127074909.
